S1SBMLmodel (Ilchaffurin/Cobrapy_analysis_internship): Boundary Conditions - Biomarkers
Organism: Homo sapiens
17 reactions.

1. FUMt MitoCore Fumarate transport (FUMt_MitoCore)
   Fumarate [cytosol] => Fumarate [external]

2. SUMt MitoCore Succinate transport (SUMt_MitoCore)
   Succinate [cytosol] => Succinate [external]

3. r0817 Citrulline transport (r0817)
   L-Citrulline [cytosol] => L-Citrulline [external]

4. NH4t3r ammonia transport via proton antiport (NH4t3r)
   Ammonia [cytosol] + H [external] <=> Ammonia [external] + H [cytosol]

5. ACt2r acetate reversible transport via proton symport (ACt2r)
   H [external] + Acetate [external] <=> H [cytosol] + Acetate [cytosol]

6. PPAt Propanoate transport, diffusion (PPAt)
   Propanoate [cytosol] => Propanoate [external]

7. 2HBt2 2-hydroxybutyrate cotransport with proton (2HBt2)
   H [cytosol] + 2-Hydroxybutanoic acid [cytosol] => H [external] + 2-Hydroxybutanoic acid [external]

8. CHOLtu Choline uniport (CHOLtu)
   Choline [cytosol] => Choline [external]

9. r1088 Citrate transport (r1088)
   H [cytosol] + Citrate [cytosol] => H [external] + Citrate [external]

10. ICITt MitoCore Isocitrate transport (ICITt_MitoCore)
   Isocitrate [cytosol] => Isocitrate [external]

11. UREAt Urea transport via facilitate diffusion (UREAt)
   Urea [cytosol] => Urea [external]

12. r1512 Bilirubin transport (r1512)
   Bilirubin [cytosol] => Bilirubin [external]

13. ARGSUCt MitoCore Argininosuccinate transport (ARGSUCt_MitoCore)
   N-(L-Arginino)succinate [cytosol] => N-(L-Arginino)succinate [external]

14. MAL Lte Malate transport (MAL_Lte)
   (S)-Malate [cytosol] => (S)-Malate [external]

15. OAAt MitoCore Oxaloacetate transport (OAAt_MitoCore)
   Oxaloacetate [cytosol] => Oxaloacetate [external]

16. AKGt MitoCore 2-Oxoglutarate transport (AKGt_MitoCore)
   2-Oxoglutarate [cytosol] => 2-Oxoglutarate [external]

17. MERCPLACt MitoCore 3-Mercaptolactate transport (MERCPLACt_MitoCore)
   3-Mercaptolactate [cytosol] => 3-Mercaptolactate [external]